dTDP-L-rhamnose biosynthesis in Prevotella sp.
Subsystem of Prevotella_sp._TF2-5_[PrespTF25_FD]-draft (thh32/MiMiC2), a genome-scale metabolic model of Prevotella sp.. It holds 3 reactions and 2 genes.

1. dTDPglucose 4,6-hydro-lyase, EC 4.2.1.46
   dTDPglucose -> H2O + dTDP-4-oxo-6-deoxy-D-glucose  (cytosol)
   Genes: scaffold00011_146498_145380

2. dTDP-6-deoxy-L-mannose:NADP+ 4-oxidoreductase, EC 1.1.1.133
   NADP + dTDP-rhamnose <-> H+ + NADPH + dTDP-4-oxo-L-rhamnose  (cytosol)
   Genes: scaffold00002_64977_65822

3. dTDP-6-deoxy-L-mannose:NADP+ 4-oxidoreductase, EC 1.1.1.133
   NADP + GDP-L-rhamnose <-> H+ + NADPH + GDP-4-oxo-L-rhamnose  (cytosol)
   Genes: scaffold00002_64977_65822